blankName (saracardoso/Metabolic_Models): Fatty acid desaturation (even-chain)
Organism: Homo sapiens
12 reactions and 6 genes.

1. MAR02281, EC 1.14.19.1
   H+ + myristoyl-CoA + NADPH + O2 => (9E)-tetradecenoyl-CoA + 2 H2O + NADP+  (cytosol)
   Genes: SCD or SCD5

2. MAR02282, EC 1.14.19.1
   H+ + myristoyl-CoA + NADPH + O2 => (7Z)-tetradecenoyl-CoA + 2 H2O + NADP+  (cytosol)
   Genes: SCD or SCD5 Closed in the default model.

3. MAR02284, EC 1.14.19.1
   H+ + myristoyl-CoA + NADPH + O2 => 5-tetradecenoyl-CoA + 2 H2O + NADP+  (cytosol)
   Genes: SCD or SCD5 Closed in the default model.

4. MAR02286, EC 1.14.19.1
   H+ + NADPH + O2 + palmitoyl-CoA => 2 H2O + NADP+ + palmitoleoyl-CoA  (cytosol)
   Genes: SCD or SCD5 Closed in the default model.

5. MAR02287, EC 1.14.19.1
   H+ + NADPH + O2 + palmitoyl-CoA => 7-hexadecenoyl-CoA + 2 H2O + NADP+  (cytosol)
   Genes: SCD or SCD5 Closed in the default model.

6. MAR02292, EC 1.14.19.1
   H+ + NADPH + O2 + stearoyl-CoA => (13Z)-octadecenoyl-CoA + 2 H2O + NADP+  (cytosol)
   Genes: SCD or SCD5 Closed in the default model.

7. MAR02293, EC 1.14.19.1
   H+ + NADPH + O2 + stearoyl-CoA => cis-vaccenoyl-CoA + 2 H2O + NADP+  (cytosol)
   Genes: SCD or SCD5 Closed in the default model.

8. MAR02294, EC 1.14.19.1
   H+ + NADPH + O2 + stearoyl-CoA => 2 H2O + NADP+ + oleoyl-CoA  (cytosol)
   Genes: SCD or SCD5 or FADS6 Closed in the default model.

9. MAR02359, EC 1.14.19.-
   H+ + NADPH + O2 + oleoyl-CoA => (6Z,9Z)-octadecadienoyl-CoA + 2 H2O + NADP+  (cytosol)
   Genes: FADS2 or FADS1 or FADS3 Closed in the default model.

10. MAR02295, EC 1.14.19.1
   H+ + NADPH + O2 + stearoyl-CoA => (9E)-octadecenoyl-CoA + 2 H2O + NADP+  (cytosol)
   Genes: SCD or SCD5 Closed in the default model.

11. MAR02296, EC 1.14.19.1
   H+ + NADPH + O2 + stearoyl-CoA => (7Z)-octadecenoyl-CoA + 2 H2O + NADP+  (cytosol)
   Genes: SCD or SCD5

12. MAR02365, EC 1.14.19.-
   (8Z,11Z)-eicosadienoyl-CoA + H+ + NADPH + O2 => (5Z,8Z,11Z)-eicosatrienoyl-CoA + 2 H2O + NADP+  (cytosol)
   Genes: FADS2 or FADS1 or FADS3